One subsystem of reduced_model_S41 (LewisLabUCSD/iCHO3K), a genome-scale metabolic model of an organism or community that the file does not name: 15 reactions and 15 genes.

reaction | equation | compartment | EC | gene rule | PMID
5-Aminolevulinate mitochondrial transport | 5-amino-4-oxopentanoate [cytosol] <-> 5-amino-4-oxopentanoate [mitochondrion] | several | - | Slc25a38 | -
Fe(III) reduction (ascorbate) | l-ascorbate + 2 iron (fe3+) -> 2 H+ + dehydroascorbate + 2 iron (fe2+) | extracellular space | - | LOC100767807 | -
Heme oxygenase 1 | 5 H+ + 3 o2 + 3 NADPH + protoheme c34h30fen4o4 -> 3 h2o + 3 NADP+ + carbon monoxide + biliverdin cytosol + iron (fe2+) | cytosol | 1.14.99.3 | Hmox1 or Hmox2 | -
Nad(p)h biliverdin reductase | H+ + NADPH + biliverdin cytosol -> NADP+ + bilirubin cytosol | cytosol | 1.3.1.24 | Blvrb or Blvra | -
Nadh biliverdin reductase | H+ + NADH + biliverdin cytosol -> NAD+ + bilirubin cytosol | cytosol | 1.3.1.24 | Blvrb or Blvra | -
porphobilinogen synthase | 2 5-amino-4-oxopentanoate -> H+ + 2 h2o + porphobilinogen | cytosol | 4.2.1.24 | Alad | -
hydroxymethylbilane synthase | h2o + 4 porphobilinogen -> 4 ammonium + hydroxymethylbilane | cytosol | 2.5.1.61, 4.3.1.8 | Hmbs | -
uroporphyrinogen-III synthase | hydroxymethylbilane -> h2o + uroporphyrinogen iii | cytosol | 4.2.1.75 | Uros | -
uroporphyrinogen decarboxylase (uroporphyrinogen III) | 4 H+ + uroporphyrinogen iii -> 4 co2 + coproporphyrinogen iii | cytosol | 4.1.1.37 | Urod | -
coproporphyrinogen oxidase (O2 required) | 2 H+ + o2 + coproporphyrinogen iii -> 2 h2o + 2 co2 + protoporphyrinogen ix | cytosol | 1.3.3.3 | Cpox | -
GAUGE-R03222 | 3 o2 + protoporphyrinogen ix <-> 3 hydrogen peroxide + protoporphyrin | cytosol | - | Ppox | -
protoporphyrinogen IX mitochondrial transport | protoporphyrinogen ix [cytosol] <-> protoporphyrinogen ix [mitochondrion] | several | - | Tmem14c | -
protoporphyrinogen oxidase, mitochondrial | 3 o2 + 2 protoporphyrinogen ix -> 6 h2o + 2 protoporphyrin | mitochondrion | 1.3.3.4 | Ppox | -
Ferrochelatase, mitochondrial | iron (fe2+) + protoporphyrin -> 2 H+ + protoheme c34h30fen4o4 | mitochondrion | 4.99.1.1 | Fech | -
NADH:cob(III)alamine oxidoreductase | H+ + NADH + 2 aquacob(iii)alamin -> 2 h2o + NAD+ + 2 cob ii alamin c62h88con13o14p | cytosol | 1.16.1.3 | Mtrr | -

Genes: Slc25a38, Blvrb, Blvra, Cpox, Fech, LOC100767807, Hmbs, Ppox, Hmox1, Hmox2, Alad, Tmem14c, Uros, Urod, Mtrr

Subsystem: PORPHYRIN METABOLISM